One subsystem of BiGGr 300267_13, a genome-scale metabolic model of Shigella dysenteriae Sd197 (genome 300267.13): 6 reactions and 9 genes.

1. glutaminase, EC 1.4.1.13, 1.4.7.1, 3.5.1.2
   L-glutamine + water => L-glutamate(1-) + ammonium  (periplasm)
   Genes: FGGLJMMG_03408
   Rhea 15889

2. glutaminase
   L-glutamine + water => L-glutamate(1-) + ammonium  (cytosol)
   Genes: FGGLJMMG_00466 or FGGLJMMG_01773
   Rhea 15889

3. Glutamate Decarboxylase, EC 4.1.1.15
   L-glutamate(1-) + hydron => gamma-aminobutyric acid + carbon dioxide  (cytosol)
   Genes: FGGLJMMG_03843 or FGGLJMMG_01757
   Rhea 17785

4. glutamate dehydrogenase (NADP)
   L-glutamate(1-) + water + NADP(3-) <=> 2-oxoglutarate(2-) + hydron + NADPH(4-) + ammonium  (cytosol)
   Genes: FGGLJMMG_01636 or (FGGLJMMG_03701 and FGGLJMMG_03700)
   Rhea 11612

5. glutamate synthase (NADPH), EC 1.4.1.13
   2-oxoglutarate(2-) + L-glutamine + hydron + NADPH(4-) => 2 L-glutamate(1-) + NADP(3-)  (cytosol)
   Genes: FGGLJMMG_03701 and FGGLJMMG_03700
   Rhea 15501

6. glutamine synthetase, EC 6.3.1.2
   ATP(4-) + L-glutamate(1-) + ammonium => ADP(3-) + L-glutamine + hydron + hydrogenphosphate  (cytosol)
   Genes: FGGLJMMG_04206
   Rhea 16169

Genes: FGGLJMMG_00466, FGGLJMMG_01773, FGGLJMMG_03843, FGGLJMMG_01757, FGGLJMMG_03408, FGGLJMMG_01636, FGGLJMMG_03701, FGGLJMMG_03700, FGGLJMMG_04206

Subsystem: Glutamate Metabolism